# Metabolic pathways - Borrelia garinii subsp. bavariensis (part 1 of 2)
KEGG pathway bga01100
Organism: Borrelia garinii subsp. bavariensis (Prokaryotes > Bacteria > Spirochaetota > Borreliella)
The steps and any description are KEGG's general ones. This genome's genes are matched to them by orthology.
Class: Pathway map

[Glycolysis, core module involving three-carbon compounds (module M00002, complete in this genome)]
(1) Glycerone phosphate <=> D-Glyceraldehyde 3-phosphate. D-Glyceraldehyde 3-phosphate <=> Glycerone phosphate (R01015, EC 5.3.1.1). Catalysed by triosephosphate isomerase (TIM): BG0054.
(2) D-Glyceraldehyde 3-phosphate <=> 3-Phospho-D-glyceroyl phosphate. D-Glyceraldehyde 3-phosphate + Orthophosphate + NAD+ <=> 3-Phospho-D-glyceroyl phosphate + NADH + H+ (R01061, EC 1.2.1.12). Catalysed by glyceraldehyde 3-phosphate dehydrogenase (phosphorylating): gap (BG0056).
(3) 3-Phospho-D-glyceroyl phosphate <=> 3-Phospho-D-glycerate. ATP + 3-Phospho-D-glycerate <=> ADP + 3-Phospho-D-glyceroyl phosphate (R01512, EC 2.7.2.3). Catalysed by phosphoglycerate kinase: pgk (BG0055).
(4) 3-Phospho-D-glycerate <=> 2-Phospho-D-glycerate. 2-Phospho-D-glycerate <=> 3-Phospho-D-glycerate (R01518, EC 5.4.2.11). Catalysed by 2,3-bisphosphoglycerate-dependent phosphoglycerate mutase: gpmA (BG0681).
(5) 2-Phospho-D-glycerate <=> Phosphoenolpyruvate. 2-Phospho-D-glycerate <=> Phosphoenolpyruvate + H2O (R00658, EC 4.2.1.11). Catalysed by enolase 1/2/3: eno (BG0338).
(6) Phosphoenolpyruvate <=> Pyruvate. ATP + Pyruvate <=> ADP + Phosphoenolpyruvate (R00200, EC 2.7.1.40). Catalysed by pyruvate kinase: pyk (BG0349).

[Pyrimidine ribonucleotide biosynthesis, UMP => UDP/UTP,CDP/CTP (module M00052, complete in this genome)]
(1) UMP <=> UDP. ATP + UMP <=> ADP + UDP (R00158, EC 2.7.4.22). Catalysed by uridylate kinase: smbA (BG0582).
(2) UDP <=> UTP. ATP + UDP <=> ADP + UTP (R00156, EC 2.7.4.6). Catalysed by nucleoside-diphosphate kinase: ndk (BG0476).
(3) UTP <=> CTP. ATP + UTP + Ammonia <=> ADP + Orthophosphate + CTP (R00571, EC 6.3.4.2). Catalysed by CTP synthase: pyrG (BG0586). Alternatively: ATP + UTP + L-Glutamine + H2O <=> ADP + Orthophosphate + CTP + L-Glutamate (R00573, EC 6.3.4.2). Catalysed by CTP synthase: pyrG.
(4) CTP <=> CDP. ATP + CDP <=> ADP + CTP (R00570, EC 2.7.4.6). Catalysed by nucleoside-diphosphate kinase: ndk.

[Pentose phosphate pathway, oxidative phase, glucose-6P => ribulose-5P (module M00006, complete in this genome)]
(1) beta-D-Glucose 6-phosphate <=> D-Glucono-1,5-lactone 6-phosphate. beta-D-Glucose 6-phosphate + NADP+ <=> D-Glucono-1,5-lactone 6-phosphate + NADPH + H+ (R02736, EC 1.1.1.363, 1.1.1.49). Catalysed by glucose-6-phosphate 1-dehydrogenase: zwf (BG0658). Alternatively: beta-D-Glucose 6-phosphate + NAD+ <=> D-Glucono-1,5-lactone 6-phosphate + NADH + H+ (R10907, EC 1.1.1.363). Catalysed by glucose-6-phosphate 1-dehydrogenase: zwf.
(2) D-Glucono-1,5-lactone 6-phosphate <=> 6-Phospho-D-gluconate. D-Glucono-1,5-lactone 6-phosphate + H2O <=> 6-Phospho-D-gluconate (R02035, EC 3.1.1.31). Catalysed by 6-phosphogluconolactonase: pgl (BG0225).
(3) 6-Phospho-D-gluconate <=> D-Ribulose 5-phosphate. 6-Phospho-D-gluconate + NADP+ <=> D-Ribulose 5-phosphate + CO2 + NADPH + H+ (R01528, EC 1.1.1.44). Catalysed by 6-phosphogluconate dehydrogenase: gnd (BG0571). Alternatively: 6-Phospho-D-gluconate + NAD+ <=> D-Ribulose 5-phosphate + CO2 + NADH + H+ (R10221, EC 1.1.1.343). Catalysed by 6-phosphogluconate dehydrogenase: gnd.

[Coenzyme A biosynthesis, pantothenate => CoA (module M00120, complete in this genome)]
(1) Pantothenate <=> D-4'-Phosphopantothenate. ATP + Pantothenate <=> ADP + D-4'-Phosphopantothenate (R03018, EC 2.7.1.33). Catalysed by type III pantothenate kinase: BG0536.
(2) D-4'-Phosphopantothenate <=> (R)-4'-Phosphopantothenoyl-L-cysteine. CTP + D-4'-Phosphopantothenate + L-Cysteine <=> CMP + Diphosphate + (R)-4'-Phosphopantothenoyl-L-cysteine (R04231, EC 6.3.2.5). Catalysed by phosphopantothenoylcysteine decarboxylase / phosphopantothenate---cysteine ligase: dfp (BG0838).
(3) (R)-4'-Phosphopantothenoyl-L-cysteine <=> Pantetheine 4'-phosphate. (R)-4'-Phosphopantothenoyl-L-cysteine <=> Pantetheine 4'-phosphate + CO2 (R03269, EC 4.1.1.36). Catalysed by phosphopantothenoylcysteine decarboxylase / phosphopantothenate---cysteine ligase: dfp.
(4) Pantetheine 4'-phosphate <=> Dephospho-CoA. ATP + Pantetheine 4'-phosphate <=> Diphosphate + Dephospho-CoA (R03035, EC 2.7.7.3). Catalysed by pantetheine-phosphate adenylyltransferase: kdtB (BG0724).
(5) Dephospho-CoA <=> CoA. ATP + Dephospho-CoA <=> ADP + CoA (R00130, EC 2.7.1.24). Catalysed by dephospho-CoA kinase: BG0557.

[Phosphate acetyltransferase-acetate kinase pathway, acetyl-CoA => acetate (module M00579, complete in this genome)]
(1) Acetyl-CoA <=> Acetyl phosphate. Acetyl-CoA + Orthophosphate <=> CoA + Acetyl phosphate (R00230, EC 2.3.1.8). Catalysed by phosphate acetyltransferase: pta (BG0602).
(2) Acetyl phosphate <=> Acetate. ATP + Acetate <=> ADP + Acetyl phosphate (R00315, EC 2.7.2.1). Catalysed by acetate kinase: ackA (BG0641).

[Glycolysis (Embden-Meyerhof pathway), glucose => pyruvate (module M00001, partly present)]
(1) alpha-D-Glucose <=> alpha-D-Glucose 6-phosphate. Reaction R01786 or R02189 or R09085. No gene is listed for this step.
(2) alpha-D-Glucose 6-phosphate <=> D-Fructose 6-phosphate (R13199, EC 5.3.1.9). Catalysed by glucose-6-phosphate isomerase: pgi (BG0752).
(3) D-Fructose 6-phosphate <=> D-Fructose 1,6-bisphosphate. ATP + D-Fructose 6-phosphate <=> ADP + D-Fructose 1,6-bisphosphate (R00756, EC 2.7.1.11). Catalysed by 6-phosphofructokinase 1: pfk (BG0749).
(4) D-Fructose 1,6-bisphosphate <=> Glycerone phosphate + D-Glyceraldehyde 3-phosphate (R01068, EC 4.1.2.13). Catalysed by fructose-bisphosphate aldolase, class II: fba (BG0453).
(5) Glycerone phosphate <=> D-Glyceraldehyde 3-phosphate. Reaction R01015 (BG0054), as in step 1 of module M00002.
(6) D-Glyceraldehyde 3-phosphate <=> 3-Phospho-D-glyceroyl phosphate. Reaction R01061 (gap), as in step 2 of module M00002.
(7) 3-Phospho-D-glyceroyl phosphate <=> 3-Phospho-D-glycerate. Reaction R01512 (pgk), as in step 3 of module M00002.
(8) 3-Phospho-D-glycerate <=> 2-Phospho-D-glycerate. Reaction R01518 (gpmA), as in step 4 of module M00002.
(9) 2-Phospho-D-glycerate <=> Phosphoenolpyruvate. Reaction R00658 (eno), as in step 5 of module M00002.
(10) Phosphoenolpyruvate <=> Pyruvate. Reaction R00200 (pyk), as in step 6 of module M00002.

[Pentose phosphate pathway (Pentose phosphate cycle) (module M00004, partly present)]
(1) beta-D-Glucose 6-phosphate <=> D-Glucono-1,5-lactone 6-phosphate. Reaction R02736 (zwf), as in step 1 of module M00006. Alternatively: Reaction R10907 (zwf), as in step 1 of module M00006.
(2) D-Glucono-1,5-lactone 6-phosphate <=> 6-Phospho-D-gluconate. Reaction R02035 (pgl), as in step 2 of module M00006.
(3) 6-Phospho-D-gluconate <=> D-Ribulose 5-phosphate. Reaction R01528 (gnd), as in step 3 of module M00006. Alternatively: Reaction R10221 (gnd), as in step 3 of module M00006.
(4) D-Ribulose 5-phosphate <=> D-Xylulose 5-phosphate. Reaction R01529. No gene is listed for this step.
(5) From the product of step 3: D-Ribulose 5-phosphate <=> D-Ribose 5-phosphate. D-Ribose 5-phosphate <=> D-Ribulose 5-phosphate (R01056, EC 5.3.1.6). Catalysed by ribose 5-phosphate isomerase A: rpi (BG0680).
(6) D-Ribose 5-phosphate + D-Xylulose 5-phosphate <=> Sedoheptulose 7-phosphate + D-Glyceraldehyde 3-phosphate. Reaction R01641. No gene is listed for this step.
(7) Sedoheptulose 7-phosphate + D-Glyceraldehyde 3-phosphate <=> D-Erythrose 4-phosphate + D-Fructose 6-phosphate. Reaction R08575. No gene is listed for this step.
(8) D-Erythrose 4-phosphate + D-Xylulose 5-phosphate <=> D-Fructose 6-phosphate + D-Glyceraldehyde 3-phosphate. Reaction R01067. No gene is listed for this step.
(9) D-Fructose 6-phosphate <=> alpha-D-Glucose 6-phosphate. Reaction R13199 (pgi), as in step 2 of module M00001.
(10) alpha-D-Glucose 6-phosphate <=> beta-D-Glucose 6-phosphate (R02739, EC 5.3.1.9). Catalysed by glucose-6-phosphate isomerase: pgi.

[C5 isoprenoid biosynthesis, mevalonate pathway (module M00095, partly present)]
(1) Acetyl-CoA <=> Acetoacetyl-CoA. 2 Acetyl-CoA <=> CoA + Acetoacetyl-CoA (R00238, EC 2.3.1.9). Catalysed by acetyl-CoA C-acetyltransferase: fadA (BG0110).
(2) Acetoacetyl-CoA + Acetyl-CoA <=> (S)-3-Hydroxy-3-methylglutaryl-CoA. (S)-3-Hydroxy-3-methylglutaryl-CoA + CoA <=> Acetyl-CoA + H2O + Acetoacetyl-CoA (R01978, EC 2.3.3.10). Catalysed by hydroxymethylglutaryl-CoA synthase: BG0706.
(3) (S)-3-Hydroxy-3-methylglutaryl-CoA <=> (R)-Mevalonate. Reaction R02082. No gene is listed for this step.
(4) (R)-Mevalonate <=> (R)-5-Phosphomevalonate. ATP + (R)-Mevalonate <=> ADP + (R)-5-Phosphomevalonate (R02245, EC 2.7.1.36). Catalysed by mevalonate kinase: BG0711.
(5) (R)-5-Phosphomevalonate <=> (R)-5-Diphosphomevalonate. ATP + (R)-5-Phosphomevalonate <=> ADP + (R)-5-Diphosphomevalonate (R03245, EC 2.7.4.2). Catalysed by phosphomevalonate kinase: BG0710.
(6) (R)-5-Diphosphomevalonate <=> Isopentenyl diphosphate. ATP + (R)-5-Diphosphomevalonate <=> ADP + Orthophosphate + Isopentenyl diphosphate + CO2 (R01121, EC 4.1.1.33). Catalysed by diphosphomevalonate decarboxylase: BG0709.
(7) Isopentenyl diphosphate <=> Dimethylallyl diphosphate (R01123, EC 5.3.3.2). Catalysed by isopentenyl-diphosphate Delta-isomerase: BG0707.

[Guanine ribonucleotide biosynthesis, IMP => GDP,GTP (module M00050, partly present)]
(1) IMP <=> Xanthosine 5'-phosphate. IMP + NAD+ + H2O <=> Xanthosine 5'-phosphate + NADH + H+ (R01130, EC 1.1.1.205). Catalysed by IMP dehydrogenase: guaB (BGB16).
(2) Xanthosine 5'-phosphate <=> GMP. ATP + Xanthosine 5'-phosphate + Ammonia <=> AMP + Diphosphate + GMP (R01230, EC 6.3.5.2). Catalysed by GMP synthase (glutamine-hydrolysing): guaA (BGB17). Alternatively: ATP + Xanthosine 5'-phosphate + L-Glutamine + H2O <=> AMP + Diphosphate + GMP + L-Glutamate (R01231, EC 6.3.5.2). Catalysed by GMP synthase (glutamine-hydrolysing): guaA.
(3) GMP <=> GDP. Reaction R00332. No gene is listed for this step.
(4) GDP <=> GTP. ATP + GDP <=> ADP + GTP (R00330, EC 2.7.4.6). Catalysed by nucleoside-diphosphate kinase: ndk.

[Deoxyribonucleotide biosynthesis, ADP/GDP/CDP/UDP => dATP/dGTP/dCTP/dUTP (module M00053, partly present)]
(1) ADP <=> dADP. Reaction R02017. No gene is listed for this step.
(2) dADP <=> dATP. ATP + dADP <=> ADP + dATP (R01137, EC 2.7.4.6). Catalysed by nucleoside-diphosphate kinase: ndk.
(3) New starting compound: GDP <=> dGDP. Reaction R02019. No gene is listed for this step.
(4) dGDP <=> dGTP. ATP + dGDP <=> ADP + dGTP (R01857, EC 2.7.4.6). Catalysed by nucleoside-diphosphate kinase: ndk.
(5) New starting compound: CDP <=> dCDP. Reaction R02024. No gene is listed for this step.
(6) dCDP <=> dCTP. ATP + dCDP <=> ADP + dCTP (R02326, EC 2.7.4.6). Catalysed by nucleoside-diphosphate kinase: ndk.
(7) New starting compound: UDP <=> dUDP. Reaction R02018. No gene is listed for this step.
(8) dUDP <=> dUTP. ATP + dUDP <=> ADP + dUTP (R02331, EC 2.7.4.6). Catalysed by nucleoside-diphosphate kinase: ndk.

[C1-unit interconversion, prokaryotes (module M00140, partly present)]
(1) Tetrahydrofolate <=> 5,10-Methylenetetrahydrofolate. 5,10-Methylenetetrahydrofolate + Glycine + H2O <=> Tetrahydrofolate + L-Serine (R00945, EC 2.1.2.1). Catalysed by glycine hydroxymethyltransferase: glyA (BG0614).
(2) 5,10-Methylenetetrahydrofolate <=> 5,10-Methenyltetrahydrofolate. 5,10-Methylenetetrahydrofolate + NADP+ <=> 5,10-Methenyltetrahydrofolate + NADPH (R01220, EC 1.5.1.5). Catalysed by methylenetetrahydrofolate dehydrogenase (NADP+) / methenyltetrahydrofolate cyclohydrolase: folD (BG0026).
(3) 5,10-Methenyltetrahydrofolate <=> 10-Formyltetrahydrofolate. 5,10-Methenyltetrahydrofolate + H2O <=> 10-Formyltetrahydrofolate + H+ (R01655, EC 3.5.4.9). Catalysed by methylenetetrahydrofolate dehydrogenase (NADP+) / methenyltetrahydrofolate cyclohydrolase: folD.
(4) 10-Formyltetrahydrofolate <=> Tetrahydrofolate. Reaction R00943. No gene is listed for this step.

[Cysteine biosynthesis, methionine => cysteine (module M00609, partly present)]
(1) L-Methionine <=> S-Adenosyl-L-methionine. Orthophosphate + Diphosphate + S-Adenosyl-L-methionine <=> ATP + L-Methionine + H2O (R00177, EC 2.5.1.6). Catalysed by S-adenosylmethionine synthetase: metK (BG0375).
(2) S-Adenosyl-L-methionine <=> S-Adenosyl-L-homocysteine. Reaction R10404. No gene is listed for this step.
(3) S-Adenosyl-L-homocysteine <=> S-Ribosyl-L-homocysteine. S-Adenosyl-L-homocysteine + H2O <=> S-Ribosyl-L-homocysteine + Adenine (R00194, EC 3.2.2.9). Catalysed by adenosylhomocysteine nucleosidase: pfs-1 (BG0374), pfs-2 (BG0601).
(4) S-Ribosyl-L-homocysteine <=> L-Homocysteine. S-Ribosyl-L-homocysteine <=> (S)-4,5-Dihydroxypentane-2,3-dione + L-Homocysteine (R01291, EC 4.4.1.21). Catalysed by S-ribosylhomocysteine lyase: BG0376.
(5) L-Homocysteine <=> L-Cystathionine. Reaction R10305. No gene is listed for this step.
(6) L-Cystathionine <=> L-Cysteine. Reaction R01001. No gene is listed for this step.

[Adenine ribonucleotide biosynthesis, IMP => ADP,ATP (module M00049, partly present)]
(1) IMP <=> N6-(1,2-Dicarboxyethyl)-AMP. Reaction R01135. No gene is listed for this step.
(2) N6-(1,2-Dicarboxyethyl)-AMP <=> AMP. Reaction R01083. No gene is listed for this step.
(3) AMP <=> ADP. ATP + AMP <=> 2 ADP (R00127, EC 2.7.4.3). Catalysed by adenylate kinase: adk (BG0420).
(4) ADP <=> ATP. ATP + NDP <=> ADP + Nucleoside triphosphate (R00331, EC 2.7.4.6). Catalysed by nucleoside-diphosphate kinase: ndk.

[UDP-Glc biosynthesis, Glc => UDP-Glc (module M00549, partly present)]
(1) alpha-D-Glucose <=> alpha-D-Glucose 6-phosphate. Reaction R01786 or R02189. No gene is listed for this step.
(2) alpha-D-Glucose 6-phosphate <=> D-Glucose 1-phosphate. D-Glucose 1-phosphate <=> alpha-D-Glucose 6-phosphate (R00959, EC 5.4.2.2). Catalysed by phosphoglucomutase: femD (BG0004).
(3) D-Glucose 1-phosphate <=> UDP-glucose. UTP + D-Glucose 1-phosphate <=> Diphosphate + UDP-glucose (R00289, EC 2.7.7.9). Catalysed by UTP--glucose-1-phosphate uridylyltransferase: BG0003, gtaB (BG0209).

[GDP-Man biosynthesis, Fru-6P => GDP-Man (module M01000, partly present)]
(1) D-Fructose 6-phosphate <=> D-Mannose 6-phosphate. D-Mannose 6-phosphate <=> D-Fructose 6-phosphate (R00772, EC 5.3.1.8). Catalysed by mannose-6-phosphate isomerase: manA (BG0409).
(2) D-Mannose 6-phosphate <=> D-Mannose 1-phosphate (R01818, EC 5.4.2.8). Catalysed by phosphomannomutase: cpsG (BG0860).
(3) D-Mannose 1-phosphate <=> GDP-mannose. Reaction R00885. No gene is listed for this step.

[Further reactions]
* 3-Oxohexanoyl-CoA <=> Butanoyl-CoA + Acetyl-CoA. Acetyl-CoA + Butanoyl-CoA <=> CoA + 3-Oxohexanoyl-CoA (R01177, EC 2.3.1.9). Catalysed by acetyl-CoA C-acetyltransferase: fadA.
* D-Erythrose 4-phosphate + Glycerone phosphate <=> Sedoheptulose 1,7-bisphosphate. Sedoheptulose 1,7-bisphosphate <=> Glycerone phosphate + D-Erythrose 4-phosphate (R01829, EC 4.1.2.13). Catalysed by fructose-bisphosphate aldolase, class II: fba.
* 5'-Methylthioadenosine <=> 5-Methylthio-D-ribose. 5'-Methylthioadenosine + H2O <=> Adenine + 5-Methylthio-D-ribose (R01401, EC 3.2.2.9). Catalysed by adenosylhomocysteine nucleosidase: pfs-1, pfs-2.
* 5'-Methylthioadenosine <=> S-Methyl-5-thio-D-ribose 1-phosphate. 5'-Methylthioadenosine + Orthophosphate <=> Adenine + S-Methyl-5-thio-D-ribose 1-phosphate (R01402, EC 2.4.2.28). Catalysed by purine-nucleoside/S-methyl-5'-thioadenosine phosphorylase / adenosine deaminase: BG0480.
* L-Glutamate <=> L-Glutamyl-tRNA(Glu). tRNA(Glu) + L-Glutamate + ATP <=> L-Glutamyl-tRNA(Glu) + Diphosphate + AMP (R05578, EC 6.1.1.17). Catalysed by glutamyl-tRNA synthetase: gltX (BG0371).
* 2-Phosphoglycolate <=> Glycolate. 2-Phosphoglycolate + H2O <=> Glycolate + Orthophosphate (R01334, EC 3.1.3.18). Catalysed by phosphoglycolate phosphatase: gph (BG0699).
* Guanosine <=> alpha-D-Ribose 1-phosphate. Guanosine + Orthophosphate <=> Guanine + alpha-D-Ribose 1-phosphate (R02147, EC 2.4.2.1). Catalysed by purine-nucleoside/S-methyl-5'-thioadenosine phosphorylase / adenosine deaminase: BG0480.
* Nicotinate D-ribonucleotide <=> Deamino-NAD+. ATP + Nicotinate D-ribonucleotide <=> Diphosphate + Deamino-NAD+ (R03005, EC 2.7.7.18). Catalysed by nicotinate-nucleotide adenylyltransferase: BG0806.
* Deamino-NAD+ <=> NAD+. ATP + Deamino-NAD+ + L-Glutamine + H2O <=> AMP + Diphosphate + NAD+ + L-Glutamate (R00257, EC 6.3.5.1). Catalysed by NAD+ synthase (glutamine-hydrolysing): BG0531.
* Anthraniloyl-CoA <=> 2-Methylquinolin-4-ol. Anthraniloyl-CoA + 2 Malonyl-CoA <=> 2-Methylquinolin-4-ol + 3 CO2 + 3 CoA (R12049, EC 2.3.1.-). Catalysed by acyl carrier protein: BG0726.
* Adenosine <=> Inosine. Adenosine + H2O <=> Inosine + Ammonia (R01560, EC 3.5.4.4). Catalysed by purine-nucleoside/S-methyl-5'-thioadenosine phosphorylase / adenosine deaminase: BG0480.
* Inosine <=> Hypoxanthine. Inosine + Orthophosphate <=> Hypoxanthine + alpha-D-Ribose 1-phosphate (R01863, EC 2.4.2.1). Catalysed by purine-nucleoside/S-methyl-5'-thioadenosine phosphorylase / adenosine deaminase: BG0480.
* Thiamin monophosphate <=> Thiamine. Thiamin monophosphate + H2O <=> Thiamine + Orthophosphate (R02135, EC 3.1.3.100). Catalysed by ribosome biogenesis GTPase / thiamine phosphate phosphatase: BG0100.
* dTMP <=> dTDP. ATP + dTMP <=> ADP + dTDP (R02094, EC 2.7.4.9). Catalysed by dTMP kinase: tmk (BG0819).
* dTDP <=> dTTP. ATP + dTDP <=> ADP + dTTP (R02093, EC 2.7.4.6). Catalysed by nucleoside-diphosphate kinase: ndk.
* UDP-N-acetyl-alpha-D-glucosamine <=> UDP-N-acetyl-3-(1-carboxyvinyl)-D-glucosamine. Phosphoenolpyruvate + UDP-N-acetyl-alpha-D-glucosamine <=> UDP-N-acetyl-3-(1-carboxyvinyl)-D-glucosamine + Orthophosphate (R00660, EC 2.5.1.7). Catalysed by UDP-N-acetylglucosamine 1-carboxyvinyltransferase: murA (BG0484).
* UDP-N-acetyl-3-(1-carboxyvinyl)-D-glucosamine <=> UDP-N-acetylmuramate. UDP-N-acetylmuramate + NAD+ <=> UDP-N-acetyl-3-(1-carboxyvinyl)-D-glucosamine + NADH + H+ (R03191, EC 1.3.1.98). Catalysed by UDP-N-acetylmuramate dehydrogenase: murB (BG0611).
* UDP-N-acetyl-3-(1-carboxyvinyl)-D-glucosamine <=> UDP-N-acetylmuramate. UDP-N-acetylmuramate + NADP+ <=> UDP-N-acetyl-3-(1-carboxyvinyl)-D-glucosamine + NADPH + H+ (R03192, EC 1.3.1.98). Catalysed by UDP-N-acetylmuramate dehydrogenase: murB.
* Carbamoyl phosphate <=> L-Citrulline. Carbamoyl phosphate + L-Ornithine <=> Orthophosphate + L-Citrulline (R01398, EC 2.1.3.3). Catalysed by ornithine carbamoyltransferase: arcB (BG0869).
* sn-Glycerol 3-phosphate <=> 1-Acyl-sn-glycerol 3-phosphate. sn-Glycerol 3-phosphate + Acyl-CoA <=> 1-Acyl-sn-glycerol 3-phosphate + CoA (R00851, EC 2.3.1.15). Catalysed by glycerol-3-phosphate O-acyltransferase: BG0328.
* 1-Acyl-sn-glycerol 3-phosphate <=> Phosphatidate. Phosphatidate + CoA <=> 1-Acyl-sn-glycerol 3-phosphate + Acyl-CoA (R02241, EC 2.3.1.51). Catalysed by 1-acyl-sn-glycerol-3-phosphate acyltransferase: plsC (BG0037).
* Phosphatidate <=> CDP-diacylglycerol. CTP + Phosphatidate <=> Diphosphate + CDP-diacylglycerol (R01799, EC 2.7.7.41). Catalysed by phosphatidate cytidylyltransferase: BG0120.
* Starch <=> D-Glucose 1-phosphate. Starch + Orthophosphate <=> Amylose + D-Glucose 1-phosphate (R02111, EC 2.4.1.1). Catalysed by 4-alpha-glucanotransferase: malQ (BG0164).
* D-Glucose 1-phosphate <=> D-Glucose 6-phosphate (R08639, EC 5.4.2.2). Catalysed by phosphoglucomutase: femD.
* UDP-glucuronate <=> UDP-D-galacturonate (R01385, EC 5.1.3.6). Catalysed by UDP-glucuronate 4-epimerase: BG0452.
* Hexadecanoic acid <=> Palmitoyl-CoA. ATP + Hexadecanoic acid + CoA <=> AMP + Palmitoyl-CoA + Diphosphate (R01280, EC 6.2.1.3). Catalysed by long-chain-fatty-acid---CoA ligase: BG0139, BG0606.
* D-Ribose 5-phosphate <=> 5-Phospho-alpha-D-ribose 1-diphosphate. ATP + D-Ribose 5-phosphate <=> AMP + 5-Phospho-alpha-D-ribose 1-diphosphate (R01049, EC 2.7.6.1). Catalysed by ribose-phosphate pyrophosphokinase: prs (BG0554).
* CoA <=> Acyl-carrier protein. CoA + Apo-[acyl-carrier protein] <=> Adenosine 3',5'-bisphosphate + Acyl-carrier protein (R01625, EC 2.7.8.7). Catalysed by holo-[acyl-carrier protein] synthase: BG0010.
* Propanoyl-CoA <=> Propanoyl phosphate. Propanoyl-CoA + Orthophosphate <=> Propanoyl phosphate + CoA (R00921, EC 2.3.1.8). Catalysed by phosphate acetyltransferase: pta.
* L-Glutamate <=> D-Glutamate (R00260, EC 5.1.1.3). Catalysed by glutamate racemase: murI (BG0101).
* Pyridoxine <=> Pyridoxine phosphate. ATP + Pyridoxine <=> ADP + Pyridoxine phosphate (R01909, EC 2.7.1.35). Catalysed by pyridoxine kinase: pdxK (BG0791).
* alpha-D-Ribose 1,2-cyclic phosphate 5-phosphate <=> D-Ribose 1,5-bisphosphate. alpha-D-Ribose 1,2-cyclic phosphate 5-phosphate + H2O <=> D-Ribose 1,5-bisphosphate (R10205, EC 3.1.4.55). Catalysed by phosphoribosyl 1,2-cyclic phosphate phosphodiesterase: phnP (BG0541).
* Acetyl phosphate <=> Acetate. Acetyl phosphate + H2O <=> Acetate + Orthophosphate (R00317, EC 3.6.1.7). Catalysed by acylphosphatase: BGB01.
* Pyruvate <=> (S)-Lactate. (S)-Lactate + NAD+ <=> Pyruvate + NADH + H+ (R00703, EC 1.1.1.27). Catalysed by L-lactate dehydrogenase: ldh (BG0088).
* D-Alanine <=> D-Alanyl-D-alanine. ATP + 2 D-Alanine <=> ADP + Orthophosphate + D-Alanyl-D-alanine (R01150, EC 6.3.2.4). Catalysed by D-alanine-D-alanine ligase: ddlA (BG0199).
